# Biosynthesis of amino acids - Corynebacterium amycolatum
KEGG pathway camc01230
Organism: Corynebacterium amycolatum (Prokaryotes > Bacteria > Actinomycetota > Corynebacterium)
The steps and any description are KEGG's general ones. This genome's genes are matched to them by orthology.
Class: Pathway map

[Valine/isoleucine biosynthesis, pyruvate => valine / 2-oxobutanoate => isoleucine (module M00019, complete in this genome)]
(1) Pyruvate => (S)-2-Acetolactate. (S)-2-Acetolactate + CO2 <=> 2 Pyruvate (R00226, EC 2.2.1.6). Catalysed by acetolactate synthase I/II/III large subunit: I6I65_01005, I6I65_04135; acetolactate synthase I/III small subunit: ilvN (I6I65_01010).
(2) (S)-2-Acetolactate <=> 3-Hydroxy-3-methyl-2-oxobutanoic acid (R05071, EC 1.1.1.86). Catalysed by ketol-acid reductoisomerase: ilvC (I6I65_01015).
(3) 3-Hydroxy-3-methyl-2-oxobutanoic acid => (R)-2,3-Dihydroxy-3-methylbutanoate. (R)-2,3-Dihydroxy-3-methylbutanoate + NADP+ <=> 3-Hydroxy-3-methyl-2-oxobutanoic acid + NADPH + H+ (R04440, EC 1.1.1.86). Catalysed by ketol-acid reductoisomerase: ilvC.
  Alternative to steps 2-3: (S)-2-Acetolactate => (R)-2,3-Dihydroxy-3-methylbutanoate. (R)-2,3-Dihydroxy-3-methylbutanoate + NADP+ <=> (S)-2-Acetolactate + NADPH + H+ (R04439, EC 1.1.1.86). Catalysed by ketol-acid reductoisomerase: ilvC.
(4) (R)-2,3-Dihydroxy-3-methylbutanoate => 3-Methyl-2-oxobutanoic acid. (R)-2,3-Dihydroxy-3-methylbutanoate <=> 3-Methyl-2-oxobutanoic acid + H2O (R04441, EC 4.2.1.9). Catalysed by dihydroxy-acid dehydratase: ilvD (I6I65_00990).
(5) 3-Methyl-2-oxobutanoic acid <=> L-Valine. L-Valine + 2-Oxoglutarate <=> 3-Methyl-2-oxobutanoic acid + L-Glutamate (R01214, EC 2.6.1.42). Catalysed by branched-chain amino acid aminotransferase: I6I65_04020.
(6) New starting compound: 2-Oxobutanoate => (S)-2-Aceto-2-hydroxybutanoate. Pyruvate + 2-Oxobutanoate <=> (S)-2-Aceto-2-hydroxybutanoate + CO2 (R08648, EC 2.2.1.6). Catalysed by acetolactate synthase I/II/III large subunit: I6I65_01005, I6I65_04135; acetolactate synthase I/III small subunit: ilvN.
(7) (S)-2-Aceto-2-hydroxybutanoate <=> (R)-3-Hydroxy-3-methyl-2-oxopentanoate (R05069, EC 1.1.1.86). Catalysed by ketol-acid reductoisomerase: ilvC.
(8) (R)-3-Hydroxy-3-methyl-2-oxopentanoate => (R)-2,3-Dihydroxy-3-methylpentanoate. (R)-2,3-Dihydroxy-3-methylpentanoate + NADP+ <=> (R)-3-Hydroxy-3-methyl-2-oxopentanoate + NADPH + H+ (R05068, EC 1.1.1.86). Catalysed by ketol-acid reductoisomerase: ilvC.
(9) (R)-2,3-Dihydroxy-3-methylpentanoate => (S)-3-Methyl-2-oxopentanoic acid. (R)-2,3-Dihydroxy-3-methylpentanoate <=> (S)-3-Methyl-2-oxopentanoic acid + H2O (R05070, EC 4.2.1.9). Catalysed by dihydroxy-acid dehydratase: ilvD.
(10) (S)-3-Methyl-2-oxopentanoic acid <=> L-Isoleucine. L-Isoleucine + 2-Oxoglutarate <=> (S)-3-Methyl-2-oxopentanoic acid + L-Glutamate (R02199, EC 2.6.1.42). Catalysed by branched-chain amino acid aminotransferase: I6I65_04020.

[Lysine biosynthesis, succinyl-DAP pathway, aspartate => lysine (module M00016, complete in this genome)]
(1) L-Aspartate => 4-Phospho-L-aspartate. ATP + L-Aspartate <=> ADP + 4-Phospho-L-aspartate (R00480, EC 2.7.2.4). Catalysed by aspartate kinase: I6I65_08365.
(2) 4-Phospho-L-aspartate => L-Aspartate 4-semialdehyde. L-Aspartate 4-semialdehyde + Orthophosphate + NADP+ <=> 4-Phospho-L-aspartate + NADPH + H+ (R02291, EC 1.2.1.11). Catalysed by aspartate-semialdehyde dehydrogenase: I6I65_08370.
(3) L-Aspartate 4-semialdehyde => (2S,4S)-4-Hydroxy-2,3,4,5-tetrahydrodipicolinate. L-Aspartate 4-semialdehyde + Pyruvate <=> (2S,4S)-4-Hydroxy-2,3,4,5-tetrahydrodipicolinate + H2O (R10147, EC 4.3.3.7). Catalysed by 4-hydroxy-tetrahydrodipicolinate synthase: dapA (I6I65_01640).
(4) (2S,4S)-4-Hydroxy-2,3,4,5-tetrahydrodipicolinate => 2,3,4,5-Tetrahydrodipicolinate. 2,3,4,5-Tetrahydrodipicolinate + NAD+ + H2O <=> (2S,4S)-4-Hydroxy-2,3,4,5-tetrahydrodipicolinate + NADH + H+ (R04198, EC 1.17.1.8). Catalysed by 4-hydroxy-tetrahydrodipicolinate reductase: I6I65_01630. Alternatively: 2,3,4,5-Tetrahydrodipicolinate + NADP+ + H2O <=> (2S,4S)-4-Hydroxy-2,3,4,5-tetrahydrodipicolinate + NADPH + H+ (R04199, EC 1.17.1.8). Catalysed by 4-hydroxy-tetrahydrodipicolinate reductase: I6I65_01630.
(5) 2,3,4,5-Tetrahydrodipicolinate => N-Succinyl-2-L-amino-6-oxoheptanedioate. Succinyl-CoA + 2,3,4,5-Tetrahydrodipicolinate + H2O <=> CoA + N-Succinyl-2-L-amino-6-oxoheptanedioate (R04365, EC 2.3.1.117). Catalysed by 2,3,4,5-tetrahydropyridine-2,6-dicarboxylate N-succinyltransferase: dapD (I6I65_00445), I6I65_00455.
(6) N-Succinyl-2-L-amino-6-oxoheptanedioate => N-Succinyl-LL-2,6-diaminoheptanedioate. N-Succinyl-LL-2,6-diaminoheptanedioate + 2-Oxoglutarate <=> N-Succinyl-2-L-amino-6-oxoheptanedioate + L-Glutamate (R04475, EC 2.6.1.17). Catalysed by acetylornithine/N-succinyldiaminopimelate aminotransferase: I6I65_03205; N-succinyldiaminopimelate aminotransferase: I6I65_03340.
(7) N-Succinyl-LL-2,6-diaminoheptanedioate => LL-2,6-Diaminoheptanedioate. N-Succinyl-LL-2,6-diaminoheptanedioate + H2O <=> Succinate + LL-2,6-Diaminoheptanedioate (R02734, EC 3.5.1.18). Catalysed by succinyl-diaminopimelate desuccinylase: I6I65_00465.
(8) LL-2,6-Diaminoheptanedioate <=> meso-2,6-Diaminoheptanedioate (R02735, EC 5.1.1.7). Catalysed by diaminopimelate epimerase: I6I65_01740.
(9) meso-2,6-Diaminoheptanedioate => L-Lysine. meso-2,6-Diaminoheptanedioate <=> L-Lysine + CO2 (R00451, EC 4.1.1.20). Catalysed by diaminopimelate decarboxylase: lysA (I6I65_00705).

[Histidine biosynthesis, PRPP => histidine (module M00026, complete in this genome)]
(1) 5-Phospho-alpha-D-ribose 1-diphosphate => 1-(5-Phospho-D-ribosyl)-ATP. 1-(5-Phospho-D-ribosyl)-ATP + Diphosphate <=> ATP + 5-Phospho-alpha-D-ribose 1-diphosphate (R01071, EC 2.4.2.17). Catalysed by ATP phosphoribosyltransferase: I6I65_02680.
(2) 1-(5-Phospho-D-ribosyl)-ATP => Phosphoribosyl-AMP. 1-(5-Phospho-D-ribosyl)-ATP + H2O <=> Phosphoribosyl-AMP + Diphosphate (R04035, EC 3.6.1.31). Catalysed by phosphoribosyl-ATP pyrophosphohydrolase: I6I65_02675.
(3) Phosphoribosyl-AMP => 5-(5-Phospho-D-ribosylaminoformimino)-1-(5-phosphoribosyl)-imidazole-4-carboxamide. Phosphoribosyl-AMP + H2O <=> 5-(5-Phospho-D-ribosylaminoformimino)-1-(5-phosphoribosyl)-imidazole-4-carboxamide (R04037, EC 3.5.4.19). Catalysed by phosphoribosyl-AMP cyclohydrolase: hisI (I6I65_03500).
(4) 5-(5-Phospho-D-ribosylaminoformimino)-1-(5-phosphoribosyl)-imidazole-4-carboxamide <=> N-(5'-Phospho-D-1'-ribulosylformimino)-5-amino-1-(5''-phospho-D-ribosyl)-4-imidazolecarboxamide (R04640, EC 5.3.1.16). Catalysed by phosphoribosyl isomerase A: priA (I6I65_03515).
(5) N-(5'-Phospho-D-1'-ribulosylformimino)-5-amino-1-(5''-phospho-D-ribosyl)-4-imidazolecarboxamide => D-erythro-1-(Imidazol-4-yl)glycerol 3-phosphate. N-(5'-Phospho-D-1'-ribulosylformimino)-5-amino-1-(5''-phospho-D-ribosyl)-4-imidazolecarboxamide + L-Glutamine <=> D-erythro-1-(Imidazol-4-yl)glycerol 3-phosphate + 1-(5'-Phosphoribosyl)-5-amino-4-imidazolecarboxamide + L-Glutamate (R04558, EC 4.3.2.10). Catalysed by imidazole glycerol-phosphate synthase subunit HisF: hisF (I6I65_03505); imidazole glycerol-phosphate synthase subunit HisH: hisH (I6I65_03520).
(6) D-erythro-1-(Imidazol-4-yl)glycerol 3-phosphate => 3-(Imidazol-4-yl)-2-oxopropyl phosphate. D-erythro-1-(Imidazol-4-yl)glycerol 3-phosphate <=> 3-(Imidazol-4-yl)-2-oxopropyl phosphate + H2O (R03457, EC 4.2.1.19). Catalysed by imidazoleglycerol-phosphate dehydratase: hisB (I6I65_03545).
(7) 3-(Imidazol-4-yl)-2-oxopropyl phosphate => L-Histidinol phosphate. L-Histidinol phosphate + 2-Oxoglutarate <=> 3-(Imidazol-4-yl)-2-oxopropyl phosphate + L-Glutamate (R03243, EC 2.6.1.9). Catalysed by histidinol-phosphate aminotransferase: I6I65_03550, I6I65_04200, I6I65_08095.
(8) L-Histidinol phosphate => L-Histidinol. L-Histidinol phosphate + H2O <=> L-Histidinol + Orthophosphate (R03013, EC 3.1.3.15). Catalysed by histidinol-phosphatase: hisN (I6I65_05050).
(9) L-Histidinol => L-Histidinal. L-Histidinol + NAD+ <=> L-Histidinal + NADH + H+ (R03012, EC 1.1.1.23). Catalysed by histidinol dehydrogenase: hisD (I6I65_03555).
(10) L-Histidinal => L-Histidine. L-Histidinal + H2O + NAD+ <=> L-Histidine + NADH + H+ (R01163, EC 1.1.1.23). Catalysed by histidinol dehydrogenase: hisD.

[Glycolysis, core module involving three-carbon compounds (module M00002, complete in this genome)]
(1) Glycerone phosphate <=> D-Glyceraldehyde 3-phosphate. D-Glyceraldehyde 3-phosphate <=> Glycerone phosphate (R01015, EC 5.3.1.1). Catalysed by triosephosphate isomerase (TIM): I6I65_02375.
(2) D-Glyceraldehyde 3-phosphate <=> 3-Phospho-D-glyceroyl phosphate. D-Glyceraldehyde 3-phosphate + Orthophosphate + NAD+ <=> 3-Phospho-D-glyceroyl phosphate + NADH + H+ (R01061, EC 1.2.1.12). Catalysed by glyceraldehyde 3-phosphate dehydrogenase (phosphorylating): gap (I6I65_02365), I6I65_04975.
(3) 3-Phospho-D-glyceroyl phosphate <=> 3-Phospho-D-glycerate. ATP + 3-Phospho-D-glycerate <=> ADP + 3-Phospho-D-glyceroyl phosphate (R01512, EC 2.7.2.3). Catalysed by phosphoglycerate kinase: I6I65_02370.
(4) 3-Phospho-D-glycerate <=> 2-Phospho-D-glycerate. 2-Phospho-D-glycerate <=> 3-Phospho-D-glycerate (R01518, EC 5.4.2.11). Catalysed by 2,3-bisphosphoglycerate-dependent phosphoglycerate mutase: I6I65_08875.
(5) 2-Phospho-D-glycerate <=> Phosphoenolpyruvate. 2-Phospho-D-glycerate <=> Phosphoenolpyruvate + H2O (R00658, EC 4.2.1.11). Catalysed by enolase 1/2/3: eno (I6I65_04865).
(6) Phosphoenolpyruvate => Pyruvate. ATP + Pyruvate <=> ADP + Phosphoenolpyruvate (R00200, EC 2.7.1.40). Catalysed by pyruvate kinase: pyk (I6I65_03465), I6I65_07195.

[Threonine biosynthesis, aspartate => homoserine => threonine (module M00018, complete in this genome)]
(1) L-Aspartate => 4-Phospho-L-aspartate. Reaction R00480 (I6I65_08365), as in step 1 of module M00016.
(2) 4-Phospho-L-aspartate => L-Aspartate 4-semialdehyde. Reaction R02291 (I6I65_08370), as in step 2 of module M00016.
(3) L-Aspartate 4-semialdehyde => L-Homoserine. L-Homoserine + NAD+ <=> L-Aspartate 4-semialdehyde + NADH + H+ (R01773, EC 1.1.1.3). Catalysed by homoserine dehydrogenase: I6I65_00710. Alternatively: L-Homoserine + NADP+ <=> L-Aspartate 4-semialdehyde + NADPH + H+ (R01775, EC 1.1.1.3). Catalysed by homoserine dehydrogenase: I6I65_00710.
(4) L-Homoserine => O-Phospho-L-homoserine. ATP + L-Homoserine <=> ADP + O-Phospho-L-homoserine (R01771, EC 2.7.1.39). Catalysed by homoserine kinase: I6I65_00715.
(5) O-Phospho-L-homoserine => L-Threonine. O-Phospho-L-homoserine + H2O <=> L-Threonine + Orthophosphate (R01466, EC 4.2.3.1). Catalysed by threonine synthase: I6I65_04130.

[Ornithine biosynthesis, glutamate => ornithine (module M00028, complete in this genome)]
(1) L-Glutamate => N-Acetyl-L-glutamate. Acetyl-CoA + L-Glutamate <=> CoA + N-Acetyl-L-glutamate (R00259, EC 2.3.1.1). Catalysed by glutamate N-acetyltransferase / amino-acid N-acetyltransferase: argJ (I6I65_03215); N-acetylglutamate synthase: I6I65_06395.
(2) N-Acetyl-L-glutamate => N-Acetyl-L-glutamate 5-phosphate. ATP + N-Acetyl-L-glutamate <=> ADP + N-Acetyl-L-glutamate 5-phosphate (R02649, EC 2.7.2.8). Catalysed by acetylglutamate kinase: argB (I6I65_03210).
(3) N-Acetyl-L-glutamate 5-phosphate => N-Acetyl-L-glutamate 5-semialdehyde. N-Acetyl-L-glutamate 5-semialdehyde + Orthophosphate + NADP+ <=> N-Acetyl-L-glutamate 5-phosphate + NADPH + H+ (R03443, EC 1.2.1.38). Catalysed by N-acetyl-gamma-glutamyl-phosphate reductase: I6I65_03220.
(4) N-Acetyl-L-glutamate 5-semialdehyde => N-Acetylornithine. N-Acetylornithine + 2-Oxoglutarate <=> N-Acetyl-L-glutamate 5-semialdehyde + L-Glutamate (R02283, EC 2.6.1.11). Catalysed by acetylornithine/N-succinyldiaminopimelate aminotransferase: I6I65_03205.
(5) N-Acetylornithine => L-Ornithine. N-Acetylornithine + L-Glutamate <=> L-Ornithine + N-Acetyl-L-glutamate (R02282, EC 2.3.1.35). Catalysed by glutamate N-acetyltransferase / amino-acid N-acetyltransferase: argJ.

[Pentose phosphate pathway, non-oxidative phase, fructose-6P => ribose-5P (module M00007, complete in this genome)]
(1) D-Fructose 6-phosphate + D-Glyceraldehyde 3-phosphate <=> D-Erythrose 4-phosphate + D-Xylulose 5-phosphate (R01067, EC 2.2.1.1). Catalysed by transketolase: I6I65_02425.
(2) D-Erythrose 4-phosphate + D-Fructose 6-phosphate <=> Sedoheptulose 7-phosphate + D-Glyceraldehyde 3-phosphate. Sedoheptulose 7-phosphate + D-Glyceraldehyde 3-phosphate <=> D-Erythrose 4-phosphate + D-Fructose 6-phosphate (R08575, EC 2.2.1.2). Catalysed by transaldolase: tal (I6I65_02420).
(3) Sedoheptulose 7-phosphate + D-Glyceraldehyde 3-phosphate <=> D-Ribose 5-phosphate + D-Xylulose 5-phosphate (R01641, EC 2.2.1.1). Catalysed by transketolase: I6I65_02425.
(4) D-Xylulose 5-phosphate <=> D-Ribulose 5-phosphate. D-Ribulose 5-phosphate <=> D-Xylulose 5-phosphate (R01529, EC 5.1.3.1). Catalysed by ribulose-phosphate 3-epimerase: rpe (I6I65_02315).
(5) D-Ribulose 5-phosphate <=> D-Ribose 5-phosphate. D-Ribose 5-phosphate <=> D-Ribulose 5-phosphate (R01056, EC 5.3.1.6). Catalysed by ribose 5-phosphate isomerase B: I6I65_10815.

[Serine biosynthesis, glycerate-3P => serine (module M00020, complete in this genome)]
(1) 3-Phospho-D-glycerate <=> 3-Phosphonooxypyruvate. 3-Phospho-D-glycerate + NAD+ <=> 3-Phosphonooxypyruvate + NADH + H+ (R01513, EC 1.1.1.95). Catalysed by D-3-phosphoglycerate dehydrogenase / 2-oxoglutarate reductase: I6I65_01025.
(2) 3-Phosphonooxypyruvate <=> O-Phospho-L-serine. O-Phospho-L-serine + 2-Oxoglutarate <=> 3-Phosphonooxypyruvate + L-Glutamate (R04173, EC 2.6.1.52). Catalysed by phosphoserine aminotransferase: serC (I6I65_05470).
(3) O-Phospho-L-serine => L-Serine. O-Phospho-L-serine + H2O <=> L-Serine + Orthophosphate (R00582, EC 3.1.3.3). Catalysed by phosphoserine phosphatase: serB (I6I65_10365).

[Citrate cycle, first carbon oxidation, oxaloacetate => 2-oxoglutarate (module M00010, complete in this genome)]
(1) Oxaloacetate + Acetyl-CoA => Citrate. Citrate + CoA <=> Acetyl-CoA + H2O + Oxaloacetate (R00351, EC 2.3.3.1). Catalysed by citrate synthase: I6I65_05465.
(2) Citrate => Isocitrate. Citrate <=> cis-Aconitate + H2O (R01325, EC 4.2.1.3). Catalysed by aconitate hydratase: acnA (I6I65_02530). Then: Isocitrate <=> cis-Aconitate + H2O (R01900, EC 4.2.1.3). Catalysed by aconitate hydratase: acnA. Alternatively: Citrate <=> Isocitrate (R01324, EC 4.2.1.3). Catalysed by aconitate hydratase: acnA.
(3) Isocitrate => 2-Oxoglutarate. Isocitrate + NADP+ <=> Oxalosuccinate + NADPH + H+ (R01899, EC 1.1.1.42). Catalysed by isocitrate dehydrogenase: I6I65_09755. Then: Oxalosuccinate <=> 2-Oxoglutarate + CO2 (R00268, EC 1.1.1.42). Catalysed by isocitrate dehydrogenase: I6I65_09755. Alternatively: Isocitrate + NADP+ <=> 2-Oxoglutarate + CO2 + NADPH + H+ (R00267, EC 1.1.1.42). Catalysed by isocitrate dehydrogenase: I6I65_09755.

[Proline biosynthesis, glutamate => proline (module M00015, complete in this genome)]
(1) L-Glutamate => L-Glutamyl 5-phosphate. ATP + L-Glutamate <=> ADP + L-Glutamyl 5-phosphate (R00239, EC 2.7.2.11). Catalysed by glutamate 5-kinase: I6I65_00005.
(2) L-Glutamyl 5-phosphate => L-Glutamate 5-semialdehyde. L-Glutamate 5-semialdehyde + Orthophosphate + NADP+ <=> L-Glutamyl 5-phosphate + NADPH + H+ (R03313, EC 1.2.1.41). Catalysed by glutamate-5-semialdehyde dehydrogenase: I6I65_00020.
(3) L-Glutamate 5-semialdehyde => (S)-1-Pyrroline-5-carboxylate. L-Glutamate 5-semialdehyde <=> (S)-1-Pyrroline-5-carboxylate + H2O (R03314). Non-enzymatic.
(4) (S)-1-Pyrroline-5-carboxylate => L-Proline. L-Proline + NADP+ <=> (S)-1-Pyrroline-5-carboxylate + NADPH + H+ (R01251, EC 1.5.1.2). Catalysed by pyrroline-5-carboxylate reductase: proC (I6I65_08905).

[Arginine biosynthesis, ornithine => arginine (module M00844, complete in this genome)]
(1) Carbamoyl phosphate + L-Ornithine => L-Citrulline. Carbamoyl phosphate + L-Ornithine <=> Orthophosphate + L-Citrulline (R01398, EC 2.1.3.3). Catalysed by ornithine carbamoyltransferase: argF (I6I65_03200).
(2) L-Citrulline + L-Aspartate => N-(L-Arginino)succinate. ATP + L-Citrulline + L-Aspartate <=> AMP + Diphosphate + N-(L-Arginino)succinate (R01954, EC 6.3.4.5). Catalysed by argininosuccinate synthase: I6I65_03190.
(3) N-(L-Arginino)succinate => L-Arginine + Fumarate. N-(L-Arginino)succinate <=> Fumarate + L-Arginine (R01086, EC 4.3.2.1). Catalysed by argininosuccinate lyase: argH (I6I65_03185).

[Cysteine biosynthesis, serine => cysteine (module M00021, complete in this genome)]
(1) L-Serine => O-Acetyl-L-serine. L-Serine + Acetyl-CoA <=> O-Acetyl-L-serine + CoA (R00586, EC 2.3.1.30). Catalysed by serine O-acetyltransferase: cysE (I6I65_05620).
(2) O-Acetyl-L-serine + Hydrogen sulfide => L-Cysteine. O-Acetyl-L-serine + Hydrogen sulfide <=> L-Cysteine + Acetate (R00897, EC 2.5.1.47). Catalysed by cysteine synthase: cysK (I6I65_05615).

[Methionine biosynthesis, aspartate => homoserine => methionine (module M00017, partly present)]
(1) L-Aspartate => 4-Phospho-L-aspartate. Reaction R00480 (I6I65_08365), as in step 1 of module M00016.
(2) 4-Phospho-L-aspartate => L-Aspartate 4-semialdehyde. Reaction R02291 (I6I65_08370), as in step 2 of module M00016.
(3) L-Aspartate 4-semialdehyde => L-Homoserine. Reaction R01773 (I6I65_00710), as in step 3 of module M00018. Alternatively: Reaction R01775 (I6I65_00710), as in step 3 of module M00018.
(4) L-Homoserine => O-Succinyl-L-homoserine. Succinyl-CoA + L-Homoserine <=> CoA + O-Succinyl-L-homoserine (R01777, EC 2.3.1.46). Catalysed by homoserine O-acetyltransferase/O-succinyltransferase: I6I65_09745.
(5) O-Succinyl-L-homoserine => L-Cystathionine. Reaction R03260. No gene is listed for this step.
(6) From the product of step 3: L-Homoserine => O-Phospho-L-homoserine. Reaction R01771 (I6I65_00715), as in step 4 of module M00018.
(7) O-Phospho-L-homoserine => L-Cystathionine. Reaction R13363. No gene is listed for this step.
(8) L-Cystathionine => L-Homocysteine. L-Cystathionine + H2O <=> L-Homocysteine + Ammonia + Pyruvate (R01286, EC 4.4.1.13). Catalysed by cysteine-S-conjugate beta-lyase: I6I65_04540.
(9) L-Homocysteine => L-Methionine. 5-Methyltetrahydrofolate + L-Homocysteine <=> Tetrahydrofolate + L-Methionine (R00946, EC 2.1.1.13). Catalysed by 5-methyltetrahydrofolate--homocysteine methyltransferase: metH (I6I65_02660). Alternatively: 5-Methyltetrahydropteroyltri-L-glutamate + L-Homocysteine <=> Tetrahydropteroyltri-L-glutamate + L-Methionine (R04405, EC 2.1.1.14). Catalysed by 5-methyltetrahydropteroyltriglutamate--homocysteine methyltransferase: metE (I6I65_06305).

[Shikimate pathway, phosphoenolpyruvate + erythrose-4P => chorismate (module M00022, partly present)]
(1) Phosphoenolpyruvate + D-Erythrose 4-phosphate => 2-Dehydro-3-deoxy-D-arabino-heptonate 7-phosphate. Phosphoenolpyruvate + D-Erythrose 4-phosphate + H2O <=> 2-Dehydro-3-deoxy-D-arabino-heptonate 7-phosphate + Orthophosphate (R01826, EC 2.5.1.54). Catalysed by 3-deoxy-7-phosphoheptulonate synthase: I6I65_03905, I6I65_04805.
(2) 2-Dehydro-3-deoxy-D-arabino-heptonate 7-phosphate => 3-Dehydroquinate. 2-Dehydro-3-deoxy-D-arabino-heptonate 7-phosphate <=> 3-Dehydroquinate + Orthophosphate (R03083, EC 4.2.3.4). Catalysed by 3-dehydroquinate synthase: I6I65_02215.
(3) 3-Dehydroquinate => 3-Dehydroshikimate. 3-Dehydroquinate <=> 3-Dehydroshikimate + H2O (R03084, EC 4.2.1.10). Catalysed by 3-dehydroquinate dehydratase II: aroQ (I6I65_02220).
(4) 3-Dehydroshikimate => Shikimate. Reaction R02413. No gene is listed for this step.
(5) Shikimate => Shikimate 3-phosphate. ATP + Shikimate <=> ADP + Shikimate 3-phosphate (R02412, EC 2.7.1.71). Catalysed by shikimate kinase: I6I65_02210.
(6) Shikimate 3-phosphate => 5-O-(1-Carboxyvinyl)-3-phosphoshikimate. Phosphoenolpyruvate + Shikimate 3-phosphate <=> Orthophosphate + 5-O-(1-Carboxyvinyl)-3-phosphoshikimate (R03460, EC 2.5.1.19). Catalysed by 3-phosphoshikimate 1-carboxyvinyltransferase: aroA (I6I65_10160).
(7) 5-O-(1-Carboxyvinyl)-3-phosphoshikimate => Chorismate. 5-O-(1-Carboxyvinyl)-3-phosphoshikimate <=> Chorismate + Orthophosphate (R01714, EC 4.2.3.5). Catalysed by chorismate synthase: aroC (I6I65_02205).

[Tryptophan biosynthesis, chorismate => tryptophan (module M00023, partly present)]
(1) Chorismate => Anthranilate. Chorismate + Ammonia <=> Anthranilate + Pyruvate + H2O (R00985, EC 4.1.3.27). Catalysed by anthranilate synthase component I: I6I65_03495. Alternatively: Chorismate + L-Glutamine <=> Anthranilate + Pyruvate + L-Glutamate (R00986, EC 4.1.3.27). Catalysed by anthranilate synthase component I: I6I65_03495.
(2) Anthranilate => N-(5-Phospho-D-ribosyl)anthranilate. N-(5-Phospho-D-ribosyl)anthranilate + Diphosphate <=> Anthranilate + 5-Phospho-alpha-D-ribose 1-diphosphate (R01073, EC 2.4.2.18). Catalysed by anthranilate phosphoribosyltransferase: trpD (I6I65_03945).
(3) N-(5-Phospho-D-ribosyl)anthranilate <=> 1-(2-Carboxyphenylamino)-1-deoxy-D-ribulose 5-phosphate (R03509, EC 5.3.1.24). Catalysed by phosphoribosyl isomerase A: priA.
(4) 1-(2-Carboxyphenylamino)-1-deoxy-D-ribulose 5-phosphate => Indoleglycerol phosphate. 1-(2-Carboxyphenylamino)-1-deoxy-D-ribulose 5-phosphate <=> Indoleglycerol phosphate + CO2 + H2O (R03508, EC 4.1.1.48). Catalysed by indole-3-glycerol phosphate synthase: trpC (I6I65_03485).
(5) Indoleglycerol phosphate => L-Tryptophan. L-Serine + Indoleglycerol phosphate <=> L-Tryptophan + D-Glyceraldehyde 3-phosphate + H2O (R02722, EC 4.2.1.20). Catalysed by tryptophan synthase alpha chain: I6I65_03475; tryptophan synthase beta chain: trpB (I6I65_03480), trpB (I6I65_05905).

[Phenylalanine biosynthesis, chorismate => phenylpyruvate => phenylalanine (module M00024, partly present)]
(1) Chorismate <=> Prephenate (R01715, EC 5.4.99.5). Catalysed by chorismate mutase: I6I65_09870.
(2) Prephenate => Phenylpyruvate. Prephenate <=> Phenylpyruvate + H2O + CO2 (R01373, EC 4.2.1.51). Catalysed by prephenate dehydratase: pheA (I6I65_07165).
(3) Phenylpyruvate => L-Phenylalanine. L-Phenylalanine + 2-Oxoglutarate <=> Phenylpyruvate + L-Glutamate (R00694, EC 2.6.1.9). Catalysed by histidinol-phosphate aminotransferase: I6I65_03550, I6I65_04200, I6I65_08095.

[Tyrosine biosynthesis, chorismate => HPP => tyrosine (module M00025, partly present)]
(1) Chorismate => Prephenate. Reaction R01715 (I6I65_09870), as in step 1 of module M00024.
(2) Prephenate => 3-(4-Hydroxyphenyl)pyruvate. Prephenate + NAD+ <=> 3-(4-Hydroxyphenyl)pyruvate + CO2 + NADH + H+ (R01728, EC 1.3.1.12). Catalysed by prephenate dehydrogenase: I6I65_08130.
(3) 3-(4-Hydroxyphenyl)pyruvate => L-Tyrosine. L-Tyrosine + 2-Oxoglutarate <=> 3-(4-Hydroxyphenyl)pyruvate + L-Glutamate (R00734, EC 2.6.1.9). Catalysed by histidinol-phosphate aminotransferase: I6I65_03550, I6I65_04200, I6I65_08095.

[Isoleucine biosynthesis, pyruvate => 2-oxobutanoate (module M00535, partly present)]
(1) Pyruvate => (R)-2-Methylmalate. Reaction R07399. No gene is listed for this step.
(2) (R)-2-Methylmalate => 2-Methylmaleate. (R)-2-Methylmalate <=> 2-Methylmaleate + H2O (R03896, EC 4.2.1.35). Catalysed by 3-isopropylmalate/(R)-2-methylmalate dehydratase large subunit: leuC (I6I65_01195); 3-isopropylmalate/(R)-2-methylmalate dehydratase small subunit: leuD (I6I65_01200).
(3) 2-Methylmaleate => D-erythro-3-Methylmalate. 2-Methylmaleate + H2O <=> D-erythro-3-Methylmalate (R03898, EC 4.2.1.35). Catalysed by 3-isopropylmalate/(R)-2-methylmalate dehydratase large subunit: leuC; 3-isopropylmalate/(R)-2-methylmalate dehydratase small subunit: leuD.
(4) D-erythro-3-Methylmalate => 2-Oxobutanoate. 2-Oxobutanoate + CO2 + NADH + H+ <=> D-erythro-3-Methylmalate + NAD+ (R00994, EC 1.1.1.85). Catalysed by 3-isopropylmalate dehydrogenase: I6I65_01050.

[Further reactions]
  L-2-Amino-6-oxoheptanedioate => meso-2,6-Diaminoheptanedioate. meso-2,6-Diaminoheptanedioate + NADP+ + H2O <=> L-2-Amino-6-oxoheptanedioate + Ammonia + NADPH + H+ (R02755, EC 1.4.1.16). Catalysed by diaminopimelate dehydrogenase: I6I65_08150.
  L-Threonine => 2-Oxobutanoate. L-Threonine <=> 2-Oxobutanoate + Ammonia (R00996, EC 4.3.1.19). Catalysed by threonine dehydratase: ilvA (I6I65_03690).
  L-Methionine => S-Adenosyl-L-methionine. Orthophosphate + Diphosphate + S-Adenosyl-L-methionine <=> ATP + L-Methionine + H2O (R00177, EC 2.5.1.6). Catalysed by S-adenosylmethionine synthetase: I6I65_02290.
  D-Fructose 6-phosphate <=> D-Fructose 1,6-bisphosphate. ATP + D-Fructose 6-phosphate <=> ADP + D-Fructose 1,6-bisphosphate (R00756, EC 2.7.1.11). Catalysed by ATP-dependent phosphofructokinase / diphosphate-dependent phosphofructokinase: I6I65_00955.
  D-Fructose 1,6-bisphosphate <=> D-Glyceraldehyde 3-phosphate. D-Fructose 1,6-bisphosphate <=> Glycerone phosphate + D-Glyceraldehyde 3-phosphate (R01068, EC 4.1.2.13). Catalysed by fructose-bisphosphate aldolase, class I: I6I65_06600.
  L-Arogenate => L-Phenylalanine. L-Arogenate <=> L-Phenylalanine + H2O + CO2 (R00691, EC 4.2.1.51). Catalysed by prephenate dehydratase: pheA.
  D-Ribose 5-phosphate => 5-Phospho-alpha-D-ribose 1-diphosphate. ATP + D-Ribose 5-phosphate <=> AMP + 5-Phospho-alpha-D-ribose 1-diphosphate (R01049, EC 2.7.6.1). Catalysed by ribose-phosphate pyrophosphokinase: I6I65_04900.
  3-Methyl-2-oxobutanoic acid => alpha-Isopropylmalate. alpha-Isopropylmalate + CoA <=> Acetyl-CoA + 3-Methyl-2-oxobutanoic acid + H2O (R01213, EC 2.3.3.13). Catalysed by 2-isopropylmalate synthase: leuA (I6I65_08340).
  alpha-Isopropylmalate => (2R,3S)-3-Isopropylmalate. (2R,3S)-3-Isopropylmalate <=> alpha-Isopropylmalate (R10170, EC 4.2.1.33). Catalysed by 3-isopropylmalate/(R)-2-methylmalate dehydratase large subunit: leuC; 3-isopropylmalate/(R)-2-methylmalate dehydratase small subunit: leuD.
  (2R,3S)-3-Isopropylmalate => 4-Methyl-2-oxopentanoate. (2R,3S)-3-Isopropylmalate + NAD+ <=> 4-Methyl-2-oxopentanoate + CO2 + NADH + H+ (R10052, EC 1.1.1.85). Catalysed by 3-isopropylmalate dehydrogenase: I6I65_01050.
  L-Aspartate => L-Asparagine. ATP + L-Aspartate + L-Glutamine + H2O <=> AMP + Diphosphate + L-Asparagine + L-Glutamate (R00578, EC 6.3.5.4). Catalysed by asparagine synthase (glutamine-hydrolysing): I6I65_00755, asnB (I6I65_03985).
  L-Glutamate => L-Glutamine. ATP + L-Glutamate + Ammonia <=> ADP + Orthophosphate + L-Glutamine (R00253, EC 6.3.1.2). Catalysed by glutamine synthetase: glnA (I6I65_04065), glnA (I6I65_04075), I6I65_04155.
  L-Glutamine => L-Glutamate. 2 L-Glutamate + NADP+ <=> L-Glutamine + 2-Oxoglutarate + NADPH + H+ (R00114, EC 1.4.1.13). Catalysed by glutamate synthase (NADPH) large chain: gltB (I6I65_07845); glutamate synthase (NADPH) small chain: I6I65_07850.
  Glycine <=> L-Serine. 5,10-Methylenetetrahydrofolate + Glycine + H2O <=> Tetrahydrofolate + L-Serine (R00945, EC 2.1.2.1). Catalysed by glycine hydroxymethyltransferase: I6I65_04790.
  L-Serine => Pyruvate. L-Serine <=> Pyruvate + Ammonia (R00220, EC 4.3.1.19). Catalysed by threonine dehydratase: ilvA.
  2-Oxoglutarate <=> L-Glutamate. L-Alanine + 2-Oxoglutarate <=> Pyruvate + L-Glutamate (R00258, EC 2.6.1.2). Catalysed by alanine-synthesizing transaminase: I6I65_06725, I6I65_07680.
  (S)-1-Pyrroline-5-carboxylate => L-Proline. L-Proline + NAD+ <=> (S)-1-Pyrroline-5-carboxylate + NADH + H+ (R01248, EC 1.5.1.2). Catalysed by pyrroline-5-carboxylate reductase: proC.
  O-Phospho-L-serine => L-Cysteine. O-Phospho-L-serine + Hydrogen sulfide <=> L-Cysteine + Orthophosphate (R07274, EC 2.5.1.47). Catalysed by cysteine synthase: cysK.
  L-Histidinol => L-Histidine. L-Histidinol + 2 NAD+ + H2O <=> L-Histidine + 2 NADH + 2 H+ (R01158, EC 1.1.1.23). Catalysed by histidinol dehydrogenase: hisD.
  L-Leucine <=> 4-Methyl-2-oxopentanoate. L-Leucine + 2-Oxoglutarate <=> 4-Methyl-2-oxopentanoate + L-Glutamate (R01090, EC 2.6.1.42). Catalysed by branched-chain amino acid aminotransferase: I6I65_04020.

[Modules complete in this genome]
  Lysine biosynthesis, DAP dehydrogenase pathway, aspartate => lysine (M00526)
  Valine/isoleucine biosynthesis, pyruvate => valine / 2-oxobutanoate => isoleucine (M00019)
  Serine biosynthesis, glycerate-3P => serine (M00020)
  Cysteine biosynthesis, serine => cysteine (M00021)
  Histidine biosynthesis, PRPP => histidine (M00026)
  Ornithine biosynthesis, glutamate => ornithine (M00028)
  Citrate cycle, first carbon oxidation, oxaloacetate => 2-oxoglutarate (M00010)
  Glycolysis, core module involving three-carbon compounds (M00002)
  PRPP biosynthesis, ribose-5P => PRPP (M00005)
  Pentose phosphate pathway, non-oxidative phase, fructose-6P => ribose-5P (M00007)
  Proline biosynthesis, glutamate => proline (M00015)
  Lysine biosynthesis, succinyl-DAP pathway, aspartate => lysine (M00016)
  Threonine biosynthesis, aspartate => homoserine => threonine (M00018)
  Isoleucine biosynthesis, threonine => 2-oxobutanoate => isoleucine (M00570)
  Leucine biosynthesis, 2-oxoisovalerate => 2-oxoisocaproate (M00432)
  Arginine biosynthesis, ornithine => arginine (M00844)
